SRR9220801.asm1 (Gibbons-Lab/2021_microbiome_course_data): Nicotinate and nicotinamide metabolism
Organism: an organism or community that the file does not name
3 reactions and 2 genes.
The model file names no subsystems; reactions are grouped by the subsystem or pathway that their identifiers have in BiGG, VMH, KEGG or MetaCyc, so a group may be only a fragment of its pathway.

reaction | equation | compartment | EC | gene rule | PMID
L-aspartate oxidase | L-Aspartate + Nicotinamide adenine dinucleotide -> 2 H+ + Iminoaspartate + Nicotinamide adenine dinucleotide - reduced | cytosol | 1.4.1.21 | k141_249_55 | -
L-aspartate oxidase | L-Aspartate + Nicotinamide adenine dinucleotide phosphate -> 2 H+ + Iminoaspartate + Nicotinamide adenine dinucleotide phosphate - reduced | cytosol | 1.4.1.21 | k141_249_55 | -
NAPRTase (rev) | H+ + Nicotinate + 5-Phospho-alpha-D-ribose 1-diphosphate <-> Nicotinate D-ribonucleotide + Diphosphate | cytosol | 2.4.2.11 | k141_151_23 | -

Genes: k141_249_55, k141_151_23